Alanine and aspartate metabolism in Prevotella timonensis 4401737 = DSM 22865 = JCM 15640
Subsystem of AGORA 1.03 Prevotella timonensis 4401737 = DSM 22865 = JCM 15640, a genome-scale metabolic model of Prevotella timonensis 4401737 = DSM 22865 = JCM 15640. It holds 6 reactions and 7 genes.

- L-alanine ⇌ D-alanine in the cytosol. Alanine Racemase (EC 5.1.1.1), encoded by g.207241.CDS.2346.
- 2 D-alanine + ATP → ADP + D-Alanyl-D-alanine + proton + hydrogenphosphate in the cytosol. D-alanine--D-alanine ligase (EC 6.3.2.4), encoded by unknown gene.
- L-aspartate(1-) + ATP + Ammonium → AMP + L-asparagine + proton + Diphosphate in the cytosol. asparagine synthetase (EC 6.3.1.1, 6.3.5.4), encoded by g.207241.CDS.1159.
- L-asparagine + Water → L-aspartate(1-) + Ammonium in the cytosol. L-Asparagine Amidohydrolase / Cyanoamino Acid Metabolism / Nitrogen Metabolism Ec:3.5.1.1 Ec:3.5.1.38, encoded by g.207241.CDS.12.
- L-aspartate(1-) → Fumarate + Ammonium in the cytosol. L-aspartase (EC 4.3.1.1), encoded by g.207241.CDS.995.
- 2-Oxoglutarate + L-aspartate(1-) ⇌ L-glutamate(1-) + Oxaloacetate in the cytosol. Aspartate Transaminase (EC 2.6.1.1), encoded by g.207241.CDS.251 or g.207241.CDS.2183 or g.207241.CDS.993.

Genes: g.207241.CDS.2346, g.207241.CDS.1159, g.207241.CDS.995, g.207241.CDS.251, g.207241.CDS.2183, g.207241.CDS.993, g.207241.CDS.12